Metabolic pathways - Streptomyces mobaraensis (part 6 of 9)
KEGG pathway smob01100
Organism: Streptomyces mobaraensis (Prokaryotes > Bacteria > Actinomycetota > Streptomyces)
Genes are placed on KEGG's reference pathway by orthology. The organism may not use every step.
Only part of this genome's gene assignments is listed here.

Further reactions:
  Dolichyl phosphate D-mannose + [Protein]-L-serine <=> (Man)1 (Ser/Thr)1. Dolichyl phosphate D-mannose + [Protein]-L-serine <=> Dolichyl phosphate + G13027 (R07620, EC 2.4.1.109). Catalysed by dolichyl-phosphate-mannose-protein mannosyltransferase: J7W19_12915.
  Chorismate <=> Isochorismate (R01717, EC 5.4.4.2). Catalysed by isochorismate synthase: dhbC (J7W19_26600).
  L-Lysine <=> D-Lysine (R00460, EC 5.1.1.10). Catalysed by amino-acid racemase: J7W19_12465.
  D-Glycerate <=> 2-Phospho-D-glycerate. D-Glycerate + ATP <=> 2-Phospho-D-glycerate + ADP (R08572, EC 2.7.1.165). Catalysed by glycerate 2-kinase: J7W19_26370.
  2-Phosphoglycolate <=> Glycolate. 2-Phosphoglycolate + H2O <=> Glycolate + Orthophosphate (R01334, EC 3.1.3.18). Catalysed by phosphoglycolate phosphatase: J7W19_19135.
  Glycolate + Oxygen <=> Glyoxylate + Hydrogen peroxide (R00475, EC 1.1.3.15). Catalysed by glycolate dehydrogenase FAD-linked subunit: J7W19_11870.
  D-Glycerate <=> 3-Phospho-D-glycerate. ATP + D-Glycerate <=> ADP + 3-Phospho-D-glycerate (R01514, EC 2.7.1.31). Catalysed by D-glycerate 3-kinase: J7W19_30310.
  trans-2-Octenal <=> (S)-3-Acetyloctanal. Pyruvate + trans-2-Octenal <=> (S)-3-Acetyloctanal + CO2 (R11141, EC 2.2.1.12). Catalysed by 3-acetyloctanal synthase: J7W19_06255.
  D-Ribulose 1-phosphate <=> Glycerone phosphate. D-Ribulose 1-phosphate <=> Glycerone phosphate + Glycolaldehyde (R12696, EC 4.1.2.17). Catalysed by L-fuculose-phosphate aldolase: J7W19_07120.
  Demethylmenaquinol <=> Menaquinol. Demethylmenaquinol + S-Adenosyl-L-methionine <=> Menaquinol + S-Adenosyl-L-homocysteine (R09736, EC 2.1.1.163). Catalysed by demethylmenaquinone methyltransferase / 2-methoxy-6-polyprenyl-1,4-benzoquinol methylase: J7W19_14440.
  UDP-glucose <=> UDP-glucuronate. UDP-glucose + H2O + 2 NAD+ <=> UDP-glucuronate + 2 NADH + 2 H+ (R00286, EC 1.1.1.22). Catalysed by UDPglucose 6-dehydrogenase: J7W19_12410, J7W19_31425.
  D-Xylulose <=> D-Xylulose 5-phosphate. ATP + D-Xylulose <=> ADP + D-Xylulose 5-phosphate (R01639, EC 2.7.1.17). Catalysed by xylulokinase: J7W19_09970.
  trans-Cinnamate <=> cis-3-(3-Carboxyethenyl)-3,5-cyclohexadiene-1,2-diol. trans-Cinnamate + Oxygen + NADH + H+ <=> cis-3-(3-Carboxyethenyl)-3,5-cyclohexadiene-1,2-diol + NAD+ (R06783, EC 1.14.12.19). Catalysed by 3-phenylpropionate/trans-cinnamate dioxygenase ferredoxin reductase component: J7W19_08295, J7W19_09985.
  Tetracycline <=> Chlortetracycline. Tetracycline + FADH2 + Cl- + Oxygen + H+ <=> Chlortetracycline + FAD + 2 H2O (R11478, EC 1.14.19.49). Catalysed by tetracycline 7-halogenase / FADH2 O2-dependent halogenase: J7W19_30865.
  GDP-mannose <=> GDP-L-galactose (R00889, EC 5.1.3.18). Catalysed by GDP-D-mannose 3', 5'-epimerase: J7W19_00400.
  L-Galactose <=> L-Galactono-1,4-lactone. L-Galactose + NAD+ <=> L-Galactono-1,4-lactone + NADH + H+ (R07675, EC 1.1.1.122). Catalysed by D-threo-aldose 1-dehydrogenase: J7W19_27355.
  Oxaloacetate <=> L-Aspartate. L-Aspartate + 2-Oxoglutarate <=> Oxaloacetate + L-Glutamate (R00355, EC 2.6.1.1). Catalysed by aspartate aminotransferase: J7W19_14030.
  Pyruvate <=> L-Alanine. L-Alanine + 2-Oxoglutarate <=> Pyruvate + L-Glutamate (R00258, EC 2.6.1.2). Catalysed by alanine-synthesizing transaminase: J7W19_20535.
  Indoleglycerol phosphate <=> Indole. Indoleglycerol phosphate <=> Indole + D-Glyceraldehyde 3-phosphate (R02340, EC 4.2.1.20). Catalysed by tryptophan synthase alpha chain: J7W19_07905; tryptophan synthase beta chain: trpB.
  Acetate <=> Acetyl-CoA. ATP + Acetate + CoA <=> AMP + Diphosphate + Acetyl-CoA (R00235, EC 6.2.1.1). Catalysed by acetyl-CoA synthetase: acs (J7W19_17460), J7W19_25515.
  D-Glucose 1-phosphate <=> UDP-glucose. UTP + D-Glucose 1-phosphate <=> Diphosphate + UDP-glucose (R00289, EC 2.7.7.9). Catalysed by UTP--glucose-1-phosphate uridylyltransferase: galU (J7W19_13115).
  5,10-Methylenetetrahydrofolate <=> 5-Methyltetrahydrofolate. 5-Methyltetrahydrofolate + NAD+ <=> 5,10-Methylenetetrahydrofolate + NADH + H+ (R07168, EC 1.5.1.54). Catalysed by methylenetetrahydrofolate reductase (NADH): metF (J7W19_08250).
  2-Oxo-3-hydroxy-4-phosphobutanoate <=> O-Phospho-4-hydroxy-L-threonine. O-Phospho-4-hydroxy-L-threonine + 2-Oxoglutarate <=> 2-Oxo-3-hydroxy-4-phosphobutanoate + L-Glutamate (R05085, EC 2.6.1.52). Catalysed by phosphoserine aminotransferase: serC, J7W19_30345.
  Pyridoxine phosphate <=> Pyridoxal phosphate. Pyridoxine phosphate + Oxygen <=> Hydrogen peroxide + Pyridoxal phosphate (R00278, EC 1.4.3.5). Catalysed by pyridoxamine 5'-phosphate oxidase: pdxH (J7W19_19475).
  L-4-Hydroxyphenylglycine + L-Arginine + L-Serine <=> Nocardicin G. 5 ATP + 3 L-4-Hydroxyphenylglycine + L-Arginine + L-Serine + H2O <=> 5 AMP + 5 Diphosphate + Nocardicin G + L-4-Hydroxyphenylglycyl-L-arginine (R10880). Catalysed by MbtH protein: J7W19_01290, J7W19_03365, J7W19_25745.
  2-Dehydro-3-deoxy-6-phospho-D-gluconate <=> D-Glyceraldehyde 3-phosphate + Pyruvate (R05605, EC 4.1.2.14). Catalysed by 2-dehydro-3-deoxyphosphogluconate aldolase / (4S)-4-hydroxy-2-oxoglutarate aldolase: J7W19_25800.
  O-Phospho-L-serine <=> N-[(2S)-2-Amino-2-carboxyethyl]-L-glutamate. O-Phospho-L-serine + L-Glutamate <=> N-[(2S)-2-Amino-2-carboxyethyl]-L-glutamate + Orthophosphate (R11705, EC 2.5.1.140). Catalysed by N-(2-amino-2-carboxyethyl)-L-glutamate synthase: sbnA (J7W19_25895).
  Thiamin monophosphate <=> Thiamine. Thiamin monophosphate + H2O <=> Thiamine + Orthophosphate (R02135, EC 3.1.3.100). Catalysed by ribosome biogenesis GTPase / thiamine phosphate phosphatase: rsgA (J7W19_21555), rsgA (J7W19_25305).
  2-trans,6-trans-Farnesal <=> Farnesoic acid. 2-trans,6-trans-Farnesal + NAD+ + H2O <=> Farnesoic acid + NADH + H+ (R08146, EC 1.2.1.3). Catalysed by aldehyde dehydrogenase (NAD+): J7W19_06380, J7W19_17925, J7W19_20225.
  L-Threonine <=> 2-Oxobutanoate. L-Threonine <=> 2-Oxobutanoate + Ammonia (R00996, EC 4.3.1.19). Catalysed by threonine dehydratase: J7W19_11160, J7W19_20465.
  (Gal)1 (GlcNAc)2 (S)1 <=> (Gal)1 (GlcNAc)1 (S)1. G13074 + H2O <=> G01391 + N-Acetyl-D-glucosamine (R07809, EC 3.2.1.52). Catalysed by hexosaminidase: J7W19_11985, J7W19_19995.
  (Gal)1 (GlcNAc)2 (S)2 <=> (Gal)1 (GlcNAc)1 (S)1. G13073 + H2O <=> G01391 + N-Acetyl-D-glucosamine 6-sulfate (R07810, EC 3.2.1.52). Catalysed by hexosaminidase: J7W19_11985, J7W19_19995.
  IPA imine <=> Chromopyrrolate. 2 IPA imine <=> Chromopyrrolate (R11120). Catalysed by chromopyrrolic acid synthase: J7W19_26980.
  Chromopyrrolate <=> K-252c. Chromopyrrolate + 2 Oxygen + 2 NADH + 3 H+ <=> K-252c + 2 CO2 + 3 H2O + 2 NAD+ (R11121, EC 1.13.12.-). Catalysed by flavin-dependent monooxygenase StaC: J7W19_26975.
  N-Acetyl-D-mannosamine 6-phosphate <=> N-Acetylneuraminate 9-phosphate. N-Acetylneuraminate 9-phosphate + Orthophosphate <=> N-Acetyl-D-mannosamine 6-phosphate + Phosphoenolpyruvate + H2O (R04435, EC 2.5.1.56). Catalysed by N-acetylneuraminate synthase: J7W19_20110.
  Very-long-chain acyl-CoA <=> Very-long-chain alpha-carboxyacyl-CoA. ATP + Very-long-chain acyl-CoA + HCO3- <=> ADP + Orthophosphate + Very-long-chain alpha-carboxyacyl-CoA (R13256, EC 6.4.1.-). Catalysed by acetyl-CoA/propionyl-CoA/long-chain acyl-CoA carboxylase, biotin carboxylase, biotin carboxyl carrier protein: J7W19_20320; propionyl-CoA/long-chain acyl-CoA carboxylase carboxyl transferase subunit: J7W19_20345; acyl-CoA carboxylase epsilon subunit: J7W19_20340.
  (2R)-3-Sulfolactate <=> 3-Sulfopyruvate. (2R)-3-Sulfolactate + NAD+ <=> 3-Sulfopyruvate + NADH + H+ (R07136, EC 1.1.1.37). Catalysed by malate dehydrogenase: J7W19_19765.
  L-Aspartate 4-semialdehyde <=> L-2,4-Diaminobutanoate. L-Glutamate + L-Aspartate 4-semialdehyde <=> 2-Oxoglutarate + L-2,4-Diaminobutanoate (R06977, EC 2.6.1.76). Catalysed by diaminobutyrate-2-oxoglutarate transaminase: J7W19_24270.
  3-Oxopropanoate <=> Acetyl-CoA. 3-Oxopropanoate + CoA + NAD+ <=> Acetyl-CoA + CO2 + NADH + H+ (R00705, EC 1.2.1.18, 1.2.1.27). Catalysed by malonate-semialdehyde dehydrogenase (acetylating) / methylmalonate-semialdehyde dehydrogenase: J7W19_11200, J7W19_27700.
  3-Oxopropanoate <=> Acetyl-CoA. 3-Oxopropanoate + CoA + NADP+ <=> Acetyl-CoA + CO2 + NADPH + H+ (R00706, EC 1.2.1.18). Catalysed by malonate-semialdehyde dehydrogenase (acetylating) / methylmalonate-semialdehyde dehydrogenase: J7W19_11200, J7W19_27700.
  5-Carboxymethyl-2-hydroxymuconate <=> 5-Carboxy-2-oxohept-3-enedioate (R04379, EC 5.3.3.10). Catalysed by 5-carboxymethyl-2-hydroxymuconate isomerase: J7W19_28915.
  (GalNAc)2 (GlcA)1 (S)1 <=> DWA-2. G13043 + H2O <=> DWA-2 + N-Acetylgalactosamine (R07824, EC 3.2.1.35). Catalysed by hyaluronoglucosaminidase: J7W19_10855.
  Acetoacetate <=> Acetone. Acetoacetate <=> Acetone + CO2 (R01366, EC 4.1.1.4). Catalysed by acetoacetate decarboxylase: J7W19_28345.
  dTDP-3-methyl-4-oxo-2,6-dideoxy-L-allose <=> dTDP-L-mycarose. dTDP-3-methyl-4-oxo-2,6-dideoxy-L-allose + NADPH + H+ <=> dTDP-L-mycarose + NADP+ (R06436, EC 1.1.1.-). Catalysed by dTDP-4-keto-6-deoxy-L-hexose 4-reductase: J7W19_00840.
  dTDP-3,4-dioxo-2,6-dideoxy-D-glucose <=> dTDP-3-amino-2,3,6-trideoxy-4-keto-D-glucose. dTDP-3,4-dioxo-2,6-dideoxy-D-glucose + L-Glutamate <=> dTDP-3-amino-2,3,6-trideoxy-4-keto-D-glucose + 2-Oxoglutarate (R06631, EC 2.6.1.-). Catalysed by dTDP-3-amino-2,3,6-trideoxy-4-keto-D-glucose/dTDP-3-amino-3,4,6-trideoxy-alpha-D-glucose/dTDP-2,6-dideoxy-D-kanosamine transaminase: J7W19_00830.
  L-Serine <=> Pyruvate. L-Serine <=> Pyruvate + Ammonia (R00220, EC 4.3.1.17, 4.3.1.19). Catalysed by L-serine dehydratase: J7W19_22755; threonine dehydratase: J7W19_11160, J7W19_20465.
  3-Aminopropanal <=> beta-Alanine. 3-Aminopropanal + NAD+ + H2O <=> beta-Alanine + NADH + H+ (R00904, EC 1.2.1.3). Catalysed by aldehyde dehydrogenase (NAD+): J7W19_06380, J7W19_17925, J7W19_20225.
  L-Aspartate <=> (2S)-2-Nitrobutanedioate. L-Aspartate + 3 NADPH + 3 H+ + 3 Oxygen <=> (2S)-2-Nitrobutanedioate + 3 NADP+ + 4 H2O (R12907, EC 1.14.13.248). Catalysed by L-aspartate N-monooxygenase (nitrosuccinate-forming): J7W19_14375.
  (2S)-2-Nitrobutanedioate <=> Nitrite. (2S)-2-Nitrobutanedioate <=> Fumarate + Nitrite (R12947, EC 4.3.99.5). Catalysed by nitrosuccinate lyase: J7W19_14370.
  8-Amino-7-(carboxyamino)nonanoate <=> Dethiobiotin. 8-Amino-7-(carboxyamino)nonanoate + ATP <=> Dethiobiotin + ADP + Orthophosphate (R12934, EC 6.3.3.3). Catalysed by dethiobiotin synthetase: bioD.
  UDP-N-acetyl-alpha-D-glucosamine <=> UDP-N-acetyl-2-amino-2-deoxy-D-glucuronate. UDP-N-acetyl-alpha-D-glucosamine + 2 NAD+ + H2O <=> UDP-N-acetyl-2-amino-2-deoxy-D-glucuronate + 2 NADH + 2 H+ (R00421, EC 1.1.1.136). Catalysed by UDP-N-acetyl-D-glucosamine dehydrogenase: J7W19_13540.
  Decaprenol phosphate + UDP-N-acetyl-D-glucosamine <=> GlcNAc-pyrophosphoryldecaprenol. UDP-N-acetyl-D-glucosamine + Decaprenol phosphate <=> UMP + GlcNAc-pyrophosphoryldecaprenol (R12075, EC 2.7.8.35). Catalysed by UDP-GlcNAc:undecaprenyl-phosphate/decaprenyl-phosphate GlcNAc-1-phosphate transferase: J7W19_22230.
  1D-myo-Inositol 3-phosphate <=> myo-Inositol. 1D-myo-Inositol 3-phosphate + H2O <=> myo-Inositol + Orthophosphate (R01187, EC 3.1.3.25). Catalysed by myo-inositol-1(or 4)-monophosphatase: J7W19_24520.
  L-Arginine <=> Guanidinoacetate. L-Arginine + Glycine <=> L-Ornithine + Guanidinoacetate (R00565, EC 2.1.4.1). Catalysed by glycine amidinotransferase: J7W19_32390.
  1-Acyl-sn-glycerol 3-phosphate <=> Phosphatidate. Phosphatidate + CoA <=> 1-Acyl-sn-glycerol 3-phosphate + Acyl-CoA (R02241, EC 2.3.1.51). Catalysed by 1-acyl-sn-glycerol-3-phosphate acyltransferase: J7W19_05350, J7W19_06650, J7W19_08370.
  1,2-Diacyl-sn-glycerol <=> Triacylglycerol. Triacylglycerol + CoA <=> 1,2-Diacyl-sn-glycerol + Acyl-CoA (R02251, EC 2.3.1.20). Catalysed by wax synthase / diacylglycerol O-acyltransferase: J7W19_02100, J7W19_30595, J7W19_30640.
  2-Hydroxy-5-methyl-1-naphthoate <=> 2,7-Dihydroxy-5-methyl-1-naphthoate. 2-Hydroxy-5-methyl-1-naphthoate + 2 Reduced ferredoxin + 2 H+ + Oxygen <=> 2,7-Dihydroxy-5-methyl-1-naphthoate + 2 Oxidized ferredoxin + H2O (R10796, EC 1.14.15.31). Catalysed by 2-hydroxy-5-methyl-1-naphthoate 7-hydroxylase: J7W19_13355, J7W19_24670.
  Monodechloroaminopyrrolnitrin <=> Aminopyrrolnitrin. Monodechloroaminopyrrolnitrin + FADH2 + Cl- + Oxygen + H+ <=> Aminopyrrolnitrin + FAD + 2 H2O (R11106, EC 1.14.19.-). Catalysed by tetracycline 7-halogenase / FADH2 O2-dependent halogenase: J7W19_30865.
  dTDP-3-oxo-4,6-dideoxy-D-glucose <=> dTDP-3-amino-3,4,6-trideoxy-D-glucose. dTDP-3-oxo-4,6-dideoxy-D-glucose + L-Glutamate <=> dTDP-3-amino-3,4,6-trideoxy-D-glucose + 2-Oxoglutarate (R06426, EC 2.6.1.106). Catalysed by dTDP-3-amino-2,3,6-trideoxy-4-keto-D-glucose/dTDP-3-amino-3,4,6-trideoxy-alpha-D-glucose/dTDP-2,6-dideoxy-D-kanosamine transaminase: J7W19_00830.
  dTDP-3-oxo-2,6-dideoxy-D-glucose <=> dTDP-2,6-dideoxy-D-kanosamine (R08928). Catalysed by dTDP-3-amino-2,3,6-trideoxy-4-keto-D-glucose/dTDP-3-amino-3,4,6-trideoxy-alpha-D-glucose/dTDP-2,6-dideoxy-D-kanosamine transaminase: J7W19_00830.
  1-Pyrroline-4-hydroxy-2-carboxylate <=> 2,5-Dioxopentanoate. 1-Pyrroline-4-hydroxy-2-carboxylate + H2O <=> 2,5-Dioxopentanoate + Ammonia (R02280, EC 3.5.4.22). Catalysed by 1-pyrroline-4-hydroxy-2-carboxylate deaminase: J7W19_28020.
  2,5-Dioxopentanoate <=> 2-Oxoglutarate. 2,5-Dioxopentanoate + NADP+ + H2O <=> 2-Oxoglutarate + NADPH + H+ (R00264, EC 1.2.1.3). Catalysed by aldehyde dehydrogenase (NAD+): J7W19_06380, J7W19_17925, J7W19_20225.
  L-Lysine <=> N6-Hydroxy-L-lysine. L-Lysine + Oxygen + NADPH + H+ <=> N6-Hydroxy-L-lysine + NADP+ + H2O (R00448, EC 1.14.13.59). Catalysed by lysine N6-hydroxylase: J7W19_03315.
  Prephenate <=> 3-(4-Hydroxyphenyl)pyruvate. Prephenate + NAD+ <=> 3-(4-Hydroxyphenyl)pyruvate + CO2 + NADH + H+ (R01728, EC 1.3.1.12). Catalysed by prephenate dehydrogenase: J7W19_06660.
  Malonyl-CoA <=> 6-Methylsalicylate. Acetyl-CoA + 3 Malonyl-CoA + NADPH + H+ <=> 6-Methylsalicylate + 4 CoA + 3 CO2 + NADP+ + H2O (R07253, EC 2.3.1.165). Catalysed by 6-methylsalicylic acid synthase: J7W19_25580.
  L-Ornithine <=> D-Ornithine (R00672, EC 5.1.1.10). Catalysed by amino-acid racemase: J7W19_12465.
  L-Arogenate <=> L-Phenylalanine. L-Arogenate <=> L-Phenylalanine + H2O + CO2 (R00691, EC 4.2.1.51). Catalysed by prephenate dehydratase: pheA.
  N-Acetyl-D-mannosamine <=> N-Acetylneuraminate. N-Acetylneuraminate + Orthophosphate <=> N-Acetyl-D-mannosamine + Phosphoenolpyruvate + H2O (R01804, EC 2.5.1.56). Catalysed by N-acetylneuraminate synthase: J7W19_20110.
  L-Glutamate 5-semialdehyde <=> L-Glutamate. L-Glutamate 5-semialdehyde + NADP+ + H2O <=> L-Glutamate + NADPH + H+ (R13148, EC 1.2.1.88). Catalysed by 1-pyrroline-5-carboxylate dehydrogenase: pruA (J7W19_23090).
  O-Acetyl-L-serine + Hydrogen sulfide <=> L-Cysteine. O-Acetyl-L-serine + Hydrogen sulfide <=> L-Cysteine + Acetate (R00897, EC 2.5.1.47). Catalysed by cysteine synthase: J7W19_00050.
  L-Ornithine <=> Putrescine. L-Ornithine <=> Putrescine + CO2 (R00670, EC 4.1.1.17). Catalysed by ornithine decarboxylase: J7W19_00760.
  Betaine aldehyde <=> Betaine. Betaine aldehyde + NAD+ + H2O <=> Betaine + NADH + 2 H+ (R02565, EC 1.2.1.8). Catalysed by betaine-aldehyde dehydrogenase: J7W19_19820, J7W19_23705.
  Betaine aldehyde <=> Betaine. Betaine aldehyde + NADP+ + H2O <=> Betaine + NADPH + 2 H+ (R02566, EC 1.2.1.8). Catalysed by betaine-aldehyde dehydrogenase: J7W19_19820, J7W19_23705.
  Nitrite <=> Ammonia. Ammonia + 3 NAD+ + 2 H2O <=> Nitrite + 3 NADH + 3 H+ (R00787, EC 1.7.1.15). Catalysed by nitrite reductase (NADH) large subunit: nirB (J7W19_01605); nitrite reductase (NADH) small subunit: J7W19_01600.
  Starch <=> D-Glucose 1-phosphate. Starch + Orthophosphate <=> Amylose + D-Glucose 1-phosphate (R02111, EC 2.4.1.1). Catalysed by glycogen phosphorylase: glgP (J7W19_22650); 4-alpha-glucanotransferase: malQ (J7W19_10850).
  UDP-N-acetyl-alpha-D-glucosamine <=> UDP-N-acetyl-D-mannosamine (R00420, EC 5.1.3.14). Catalysed by UDP-N-acetylglucosamine 2-epimerase (non-hydrolysing): wecB (J7W19_07840), wecB (J7W19_10605).
  Hexadecanoic acid <=> Palmitoyl-CoA. ATP + Hexadecanoic acid + CoA <=> AMP + Palmitoyl-CoA + Diphosphate (R01280, EC 6.2.1.3). Catalysed by long-chain-fatty-acid---CoA ligase: J7W19_08415, J7W19_10375, J7W19_12590, J7W19_14485, J7W19_26910.
  Ubiquinone + NADH + H+ => Ubiquinol + NAD+. Ubiquinone + NADH + H+ + 4 H+ <=> Ubiquinol + NAD+ + 4 H+ (R11945, EC 7.1.1.2). Catalysed by NADH-quinone oxidoreductase subunit A: J7W19_14185, J7W19_14330; NADH-quinone oxidoreductase subunit B: J7W19_14325; NADH-quinone oxidoreductase subunit C: J7W19_14320; NADH-quinone oxidoreductase subunit D: J7W19_14315, J7W19_18055; NADH-quinone oxidoreductase subunit E: nuoE (J7W19_14310); NADH-quinone oxidoreductase subunit F: nuoF (J7W19_14305); NADH-quinone oxidoreductase subunit G: J7W19_14300; NADH-quinone oxidoreductase subunit H: J7W19_14170, nuoH (J7W19_14295); NADH-quinone oxidoreductase subunit I: J7W19_14165, nuoI (J7W19_14290); NADH-quinone oxidoreductase subunit J: J7W19_14160, J7W19_14285; NADH-quinone oxidoreductase subunit K: nuoK (J7W19_14155), nuoK (J7W19_14280); NADH-quinone oxidoreductase subunit L: J7W19_14150, nuoL (J7W19_14275); NADH-quinone oxidoreductase subunit M: J7W19_14145, J7W19_14270; NADH-quinone oxidoreductase subunit N: J7W19_14140, nuoN (J7W19_14265).
  D-Ribose 5-phosphate <=> 5-Phospho-alpha-D-ribose 1-diphosphate. ATP + D-Ribose 5-phosphate <=> AMP + 5-Phospho-alpha-D-ribose 1-diphosphate (R01049, EC 2.7.6.1). Catalysed by ribose-phosphate pyrophosphokinase: J7W19_12795.
  D-Ribose 5-phosphate + D-Glyceraldehyde 3-phosphate + L-Glutamine <=> Pyridoxal phosphate. D-Ribose 5-phosphate + D-Glyceraldehyde 3-phosphate + L-Glutamine <=> Pyridoxal phosphate + L-Glutamate + 3 H2O + Orthophosphate (R10089, EC 4.3.3.6). Catalysed by pyridoxal 5'-phosphate synthase pdxS subunit: pdxS (J7W19_05110); pyridoxal 5'-phosphate synthase pdxT subunit: pdxT (J7W19_05105).
  2-Oxoadipate <=> Glutaryl-CoA. 2-Oxoadipate + CoA + NAD+ <=> Glutaryl-CoA + CO2 + NADH + H+ (R01933, EC 1.2.1.-). Catalysed by dihydrolipoyl dehydrogenase: lpdA.
  Cadaverine <=> N-Hydroxycadaverine. Cadaverine + FADH2 + Oxygen <=> N-Hydroxycadaverine + FAD + H2O (R13598, EC 1.14.13.-). Catalysed by putrescine/cadaverine/1,3-diaminopropane N-hydroxylase: J7W19_07750.
  Malonyl-[acyl-carrier protein] + Hexadecanoyl-[acp] <=> 3-Oxostearoyl-[acp]. Hexadecanoyl-[acp] + Malonyl-[acyl-carrier protein] <=> 3-Oxostearoyl-[acp] + Acyl-carrier protein + CO2 (R07762, EC 2.3.1.179). Catalysed by 3-oxoacyl-[acyl-carrier-protein] synthase II: J7W19_02375, J7W19_02380, J7W19_05565, fabF, J7W19_25935, J7W19_28575.
  3-Oxostearoyl-[acp] <=> (3R)-3-Hydroxyoctadecanoyl-[acyl-carrier protein]. 3-Oxostearoyl-[acp] + NADPH + H+ <=> (3R)-3-Hydroxyoctadecanoyl-[acyl-carrier protein] + NADP+ (R07763, EC 1.1.1.100). Catalysed by 3-oxoacyl-[acyl-carrier protein] reductase: fabG, J7W19_06310, J7W19_07045, J7W19_21260, J7W19_25910, J7W19_30880.
  (3R)-3-Hydroxyoctadecanoyl-[acyl-carrier protein] <=> (2E)-Octadecenoyl-[acp]. (3R)-3-Hydroxyoctadecanoyl-[acyl-carrier protein] <=> (2E)-Octadecenoyl-[acp] + H2O (R07764, EC 2.3.1.-, 4.2.1.-). Catalysed by 3-hydroxyacyl-[acyl-carrier-protein] dehydratase: fabZ.
  Octanoic acid <=> [Lipoyl-carrier protein E2]-N6-octanoyl-L-lysine. ATP + Octanoic acid + Lipoyl-carrier protein E2 <=> [Lipoyl-carrier protein E2]-N6-octanoyl-L-lysine + AMP + Diphosphate (R12429, EC 6.3.1.20). Catalysed by lipoate---protein ligase: J7W19_26295.
  Retinol <=> Retinal. Retinol + NAD+ <=> Retinal + NADH + H+ (R02124, EC 1.1.1.1). Catalysed by S-(hydroxymethyl)glutathione dehydrogenase / alcohol dehydrogenase: J7W19_06370.
  CoA <=> Acyl-carrier protein. CoA + Apo-[acyl-carrier protein] <=> Adenosine 3',5'-bisphosphate + Acyl-carrier protein (R01625, EC 2.7.8.7). Catalysed by holo-[acyl-carrier protein] synthase: J7W19_13705; enterobactin synthetase component D / holo-[acyl-carrier protein] synthase: J7W19_11020.
  Acyl-carrier protein <=> Pantetheine 4'-phosphate. Acyl-carrier protein + H2O <=> Pantetheine 4'-phosphate + Apo-[acyl-carrier protein] (R01623, EC 3.1.4.14). Catalysed by [acyl-carrier-protein] phosphodiesterase: J7W19_11015.
  Hexadecanoyl-[acp] <=> Hexadecenoyl-[acyl-carrier protein]. Hexadecanoyl-[acp] + 2 Reduced ferredoxin + Oxygen + 2 H+ <=> Hexadecenoyl-[acyl-carrier protein] + 2 Oxidized ferredoxin + 2 H2O (R08161, EC 1.14.19.2). Catalysed by acyl-[acyl-carrier protein] desaturase: J7W19_26725.
  Acetoacetyl-CoA <=> Acetoacetate. ATP + Acetoacetate + CoA <=> AMP + Diphosphate + Acetoacetyl-CoA (R01357, EC 6.2.1.16). Catalysed by acetoacetyl-CoA synthetase: J7W19_04235.
  Acetoacetyl-CoA <=> (S)-3-Hydroxybutanoyl-CoA. (S)-3-Hydroxybutanoyl-CoA + NADP+ <=> Acetoacetyl-CoA + NADPH + H+ (R01976, EC 1.1.1.157). Catalysed by 3-hydroxybutyryl-CoA dehydrogenase: J7W19_05655, J7W19_15765, J7W19_22310, J7W19_26515.
  (S)-3-Hydroxybutanoyl-CoA <=> (R)-3-Hydroxybutanoyl-CoA (R03276, EC 5.1.2.3). Catalysed by 3-hydroxyacyl-CoA dehydrogenase / enoyl-CoA hydratase / 3-hydroxybutyryl-CoA epimerase: J7W19_27095.
  Butanoyl-CoA <=> Crotonoyl-CoA. Butanoyl-CoA + NADP+ <=> Crotonoyl-CoA + NADPH + H+ (R09738, EC 1.3.1.86). Catalysed by crotonyl-CoA reductase: ccrA (J7W19_26405).
  3-Oxopropanoate <=> beta-Alanine. beta-Alanine + 2-Oxoglutarate <=> 3-Oxopropanoate + L-Glutamate (R00908, EC 2.6.1.19, 2.6.1.55). Catalysed by 4-aminobutyrate aminotransferase: J7W19_26230; 4-aminobutyrate aminotransferase / (S)-3-amino-2-methylpropionate transaminase / 5-aminovalerate transaminase: gabT; taurine---2-oxoglutarate transaminase: J7W19_15170.
  Propanoyl-CoA <=> Propanoyl phosphate. Propanoyl-CoA + Orthophosphate <=> Propanoyl phosphate + CoA (R00921, EC 2.3.1.8). Catalysed by phosphate acetyltransferase: pta.
  Propanoyl-CoA <=> 2-Methylacetoacetyl-CoA. Propanoyl-CoA + Acetyl-CoA <=> CoA + 2-Methylacetoacetyl-CoA (R00927, EC 2.3.1.16). Catalysed by acetyl-CoA acyltransferase: J7W19_24980.
  Propanoyl-CoA <=> Enzyme N6-(S-propyldihydrolipoyl)lysine. Propanoyl-CoA + Enzyme N6-(dihydrolipoyl)lysine <=> CoA + Enzyme N6-(S-propyldihydrolipoyl)lysine (R10998, EC 2.3.1.168). Catalysed by 2-oxoisovalerate dehydrogenase E2 component (dihydrolipoyl transacylase): J7W19_15660, J7W19_15740.
  2,5-Dichloro-4-oxohex-2-enedioate <=> 2,5-Dichloro-carboxymethylenebut-2-en-4-olide. 2,5-Dichloro-carboxymethylenebut-2-en-4-olide + H2O <=> 2,5-Dichloro-4-oxohex-2-enedioate (R06835, EC 3.1.1.45). Catalysed by carboxymethylenebutenolidase: J7W19_02830, J7W19_25640.
  L-Glutamate <=> L-Glutamine. L-Glutamine + H2O <=> L-Glutamate + Ammonia (R00256, EC 3.5.1.2, 6.3.5.5). Catalysed by glutaminase: J7W19_21745; carbamoyl-phosphate synthase large subunit: carB; carbamoyl-phosphate synthase small subunit: carA; phosphoribosylformylglycinamidine synthase subunit PurQ / glutaminase: purQ.
  L-Glutamate <=> D-Glutamate (R00260, EC 5.1.1.3). Catalysed by glutamate racemase: J7W19_03555.
  2-Oxoglutarate <=> L-Glutamate. 2 L-Glutamate + NADP+ <=> L-Glutamine + 2-Oxoglutarate + NADPH + H+ (R00114, EC 1.4.1.13). Catalysed by glutamate synthase (NADPH) large chain: gltB; glutamate synthase (NADPH) small chain: J7W19_07880.
  L-Glutamate <=> (S)-1-Pyrroline-5-carboxylate. (S)-1-Pyrroline-5-carboxylate + NAD+ + 2 H2O <=> L-Glutamate + NADH + H+ (R00707, EC 1.2.1.88). Catalysed by 1-pyrroline-5-carboxylate dehydrogenase: pruA.
  2-Oxoglutarate <=> L-Glutamate. L-Glutamate + NAD+ + H2O <=> 2-Oxoglutarate + Ammonia + NADH + H+ (R00243, EC 1.4.1.2). Catalysed by glutamate dehydrogenase: J7W19_12170.
  Glycine + 2-Oxoglutarate <=> Glyoxylate + L-Glutamate. Glycine + H2O + Oxygen <=> Glyoxylate + Ammonia + Hydrogen peroxide (R00366, EC 1.4.3.3). Catalysed by D-amino-acid oxidase: J7W19_27125.
  Glyoxylate <=> 2-Hydroxy-3-oxopropanoate. 2 Glyoxylate <=> 2-Hydroxy-3-oxopropanoate + CO2 (R00013, EC 4.1.1.47). Catalysed by tartronate-semialdehyde synthase: gcl (J7W19_25545).
  (4R)-4-Hydroxy-2-oxoglutarate <=> L-erythro-4-Hydroxyglutamate. L-erythro-4-Hydroxyglutamate + 2-Oxoglutarate <=> (4R)-4-Hydroxy-2-oxoglutarate + L-Glutamate (R05052, EC 2.6.1.1). Catalysed by aspartate aminotransferase: J7W19_14030.
  L-erythro-4-Hydroxyglutamate <=> L-1-Pyrroline-3-hydroxy-5-carboxylate. L-1-Pyrroline-3-hydroxy-5-carboxylate + NAD+ + 2 H2O <=> L-erythro-4-Hydroxyglutamate + NADH + H+ (R04444, EC 1.2.1.88). Catalysed by 1-pyrroline-5-carboxylate dehydrogenase: pruA.
  L-erythro-4-Hydroxyglutamate <=> L-1-Pyrroline-3-hydroxy-5-carboxylate. L-1-Pyrroline-3-hydroxy-5-carboxylate + NADP+ + 2 H2O <=> L-erythro-4-Hydroxyglutamate + NADPH + H+ (R04445, EC 1.2.1.88). Catalysed by 1-pyrroline-5-carboxylate dehydrogenase: pruA.
  L-erythro-4-Hydroxyglutamate <=> L-4-Hydroxyglutamate semialdehyde. L-erythro-4-Hydroxyglutamate + NADH + H+ <=> L-4-Hydroxyglutamate semialdehyde + NAD+ + H2O (R05051, EC 1.2.1.88). Catalysed by 1-pyrroline-5-carboxylate dehydrogenase: pruA.
  Glyoxylate <=> Glycolate. Glycolate + Acceptor <=> Glyoxylate + Reduced acceptor (R00476, EC 1.1.99.14). Catalysed by glycolate dehydrogenase FAD-linked subunit: J7W19_11870.
  Hydroxypyruvate <=> 2-Hydroxy-3-oxopropanoate (R01394, EC 5.3.1.22). Catalysed by hydroxypyruvate isomerase: J7W19_25555.
  Glycine <=> L-2-Amino-3-oxobutanoic acid. Acetyl-CoA + Glycine <=> CoA + L-2-Amino-3-oxobutanoic acid (R00371, EC 2.3.1.29). Catalysed by glycine C-acetyltransferase: J7W19_31140.
  Glycine <=> L-Threonine. L-Threonine <=> Glycine + Acetaldehyde (R00751, EC 4.1.2.48). Catalysed by threonine aldolase: J7W19_03785.
  L-Threonine <=> L-2-Amino-3-oxobutanoic acid. L-Threonine + NAD+ <=> L-2-Amino-3-oxobutanoic acid + NADH + H+ (R01465, EC 1.1.1.103). Catalysed by threonine 3-dehydrogenase: tdh (J7W19_31145).
  Ammonia <=> Carbamoyl phosphate. ATP + Ammonia + HCO3- <=> ADP + Carbamoyl phosphate + H2O (R00150, EC 2.7.2.2). Catalysed by carbamate kinase: arcC (J7W19_00540).
  (S)-Lactate <=> Acetate. (S)-Lactate + Oxygen <=> Acetate + CO2 + H2O (R00319, EC 1.13.12.4). Catalysed by lactate 2-monooxygenase: J7W19_31580.
  Acetate <=> Acetyl adenylate. ATP + Acetate <=> Diphosphate + Acetyl adenylate (R00316, EC 6.2.1.1). Catalysed by acetyl-CoA synthetase: acs, J7W19_25515.
  Acetyl adenylate <=> Acetyl-CoA. Acetyl adenylate + CoA <=> AMP + Acetyl-CoA (R00236, EC 6.2.1.1). Catalysed by acetyl-CoA synthetase: acs, J7W19_25515.
  Acetaldehyde <=> Acetate. Acetaldehyde + NAD+ + H2O <=> Acetate + NADH + H+ (R00710, EC 1.2.1.3). Catalysed by aldehyde dehydrogenase (NAD+): J7W19_06380, J7W19_17925, J7W19_20225.
  Acetaldehyde <=> Acetate. Acetaldehyde + NADP+ + H2O <=> Acetate + NADPH + H+ (R00711, EC 1.2.1.-). Catalysed by aldehyde dehydrogenase: J7W19_04535.
  Acetyl phosphate <=> Acetate. Acetyl phosphate + H2O <=> Acetate + Orthophosphate (R00317, EC 3.6.1.7). Catalysed by acylphosphatase: J7W19_23450.
  Pyruvate <=> Acetyl-CoA. Acetyl-CoA + Formate <=> CoA + Pyruvate (R00212, EC 2.3.1.54). Catalysed by formate C-acetyltransferase: pflB (J7W19_00200).
  Pyruvate <=> (R)-Lactate. (R)-Lactate + NAD+ <=> Pyruvate + NADH + H+ (R00704, EC 1.1.1.28). Catalysed by D-lactate dehydrogenase: J7W19_00605.
  Pyruvate <=> L-Cysteine. L-Cysteine + H2O <=> Hydrogen sulfide + Pyruvate + Ammonia (R00782, EC 4.4.1.13). Catalysed by cysteine-S-conjugate beta-lyase: J7W19_01030, J7W19_02610.
  L-Cystine <=> Thiocysteine. L-Cystine + H2O <=> Pyruvate + Ammonia + Thiocysteine (R02408, EC 4.4.1.13). Catalysed by cysteine-S-conjugate beta-lyase: J7W19_01030, J7W19_02610.
  L-Cysteate <=> 3-Sulfopyruvate. L-Cysteate + 2-Oxoglutarate <=> 3-Sulfopyruvate + L-Glutamate (R02433, EC 2.6.1.1). Catalysed by aspartate aminotransferase: J7W19_14030.
  D-Alanine <=> D-Alanyl-D-alanine. ATP + 2 D-Alanine <=> ADP + Orthophosphate + D-Alanyl-D-alanine (R01150, EC 6.3.2.4). Catalysed by D-alanine-D-alanine ligase: J7W19_23355, J7W19_27275.
  Pyruvate <=> Mercaptopyruvate. Mercaptopyruvate + Thioredoxin <=> Hydrogen sulfide + Pyruvate + Thioredoxin disulfide (R03105, EC 2.8.1.2). Catalysed by thiosulfate/3-mercaptopyruvate sulfurtransferase: J7W19_18580, J7W19_24490.
  L-Cysteine <=> D-Cysteine (R00903, EC 5.1.1.10). Catalysed by amino-acid racemase: J7W19_12465.
  Pyruvate <=> Acetate. Pyruvate + Ubiquinone + H2O <=> Acetate + Ubiquinol + CO2 (R03145, EC 1.2.5.1). Catalysed by pyruvate dehydrogenase (quinone): J7W19_02185, J7W19_28150.
